One subsystem of Path2Models BMID000000140251, a genome-scale metabolic model of Desulfovibrio vulgaris subsp. vulgaris (strain DP4): 8 reactions and 12 genes.
The model assigns no subsystems; reactions are grouped by the KEGG pathway of their KEGG reaction, so a group may be only a fragment of its pathway. Arrows are two-way because the pipeline did not curate directions.

1. ATP:glycerone phosphotransferase, EC 2.7.1.29
   H(+) + ADP + glycerone phosphate <=> ATP + glycerone  (intracellular)
   Genes: Dvul_2008 or Dvul_2009 or MetaCyc_GHS0_2068_MONOMER or MetaCyc_GHS0_2069_MONOMER

2. glycerol:NAD+ 2-oxidoreductase, EC 1.1.1.1, 1.1.1.14, 1.1.1.287, 1.1.1.6, 1.1.99.22
   H(+) + NADH(2-) + glycerone <=> NAD(+) + alditol  (intracellular)

3. ATP:glycerol 3-phosphotransferase, EC 2.7.1.30
   H(+) + sn-glycerol 3-phosphate(2-) + ADP <=> ATP + alditol  (intracellular)
   Genes: Dvul_0252 or MetaCyc_GHS0_256_MONOMER

4. sn-glycerol-3-phosphate phosphohydrolase, EC 3.1.3.21
   H2O + sn-glycerol 3-phosphate(2-) <=> alditol + phosphate  (intracellular)
   Genes: Dvul_0252

5. acyl-CoA:1-acyl-sn-glycerol-3-phosphate 2-O-acyltransferase, EC 2.3.1.51
   a 1,2-diacylglycerol-3-phosphate + CoA <=> 1-acyl-sn-glycerol 3-phosphate + acyl-CoA  (intracellular)
   Genes: Dvul_1399

6. acyl-CoA:sn-glycerol-3-phosphate 1-O-acyltransferase, EC 2.3.1.15
   CoA + 1-acyl-sn-glycerol 3-phosphate <=> acyl-CoA + sn-glycerol 3-phosphate(2-)  (intracellular)
   Genes: Dvul_0178 or Dvul_1849 or MetaCyc_GHS0_1906_MONOMER

7. ATP:1,2-diacylglycerol 3-phosphotransferase, EC 2.7.1.107
   H(+) + a 1,2-diacylglycerol-3-phosphate + ADP <=> ATP + 1,2-diacyl-sn-glycerol  (intracellular)
   Genes: Dvul_0020 or MetaCyc_GHS0_20_MONOMER

8. 1,2-diacyl-sn-glycerol 3-phosphate phosphohydrolase, EC 3.1.3.4, 3.1.3.81
   1,2-diacyl-sn-glycerol + phosphate <=> a 1,2-diacylglycerol-3-phosphate + H2O  (intracellular)
   Genes: Dvul_0020

Genes: Dvul_1399, Dvul_0178, Dvul_1849, MetaCyc_GHS0_1906_MONOMER, Dvul_2008, Dvul_2009, MetaCyc_GHS0_2068_MONOMER, MetaCyc_GHS0_2069_MONOMER, Dvul_0252, MetaCyc_GHS0_256_MONOMER, Dvul_0020, MetaCyc_GHS0_20_MONOMER

Subsystem: Glycerolipid metabolism